One subsystem of iIT341 (areias03/tmCOM), a genome-scale metabolic model of Helicobacter pylori 26695: 3 reactions and 2 genes.

1. purine-nucleoside phosphorylase (Deoxyadenosine), EC 2.4.2.1
   Deoxyadenosine + Phosphate <=> Adenine + 2-Deoxy-D-ribose 1-phosphate  (cytosol)
   Genes: HP1178

2. purine-nucleoside phosphorylase (Adenosine), EC 2.4.2.1
   Phosphate + Adenosine <=> Adenine + alpha-D-Ribose 1-phosphate  (cytosol)
   Genes: HP1178

3. adenine phosphoribosyltransferase, EC 2.4.2.7
   Adenine + 5-Phospho-alpha-D-ribose 1-diphosphate => AMP + Diphosphate  (cytosol)
   Genes: HP0572

Subsystem: Salvage pathway of ATP